GCF_000160535.1 (canc1993/cheshire-gapfilling): Arginine and proline metabolism
Organism: an organism or community that the file does not name
19 reactions and 15 genes.
The model file names no subsystems; reactions are grouped by the subsystem or pathway that their identifiers have in BiGG, VMH, KEGG or MetaCyc, so a group may be only a fragment of its pathway.

1. Acetylglutamate kinase, EC 2.7.2.8
   N-Acetyl-L-glutamate + ATP → N-Acetyl-L-glutamyl 5-phosphate + ADP  (cytosol)
   Genes: WP_007174737.1

2. N-acetyl-g-glutamyl-phosphate reductase, EC 1.2.1.38
   N-Acetyl-L-glutamate 5-semialdehyde + NADP+ + Phosphate ⇌ N-Acetyl-L-glutamyl 5-phosphate + H+ + NADPH  (cytosol)
   Genes: WP_007175415.1

3. Acetylornithine transaminase, EC 2.6.1.11
   N2-Acetyl-L-ornithine + 2-Oxoglutarate ⇌ N-Acetyl-L-glutamate 5-semialdehyde + L-Glutamate  (cytosol)
   Genes: WP_007175414.1

4. Glutamate 5-kinase, EC 2.7.2.11
   ATP + L-Glutamate → ADP + L-Glutamate 5-phosphate  (cytosol)
   Genes: WP_007175410.1

5. Glutamate-5-semialdehyde dehydrogenase, EC 1.2.1.41
   L-Glutamate 5-phosphate + H+ + NADPH → L-Glutamate 5-semialdehyde + NADP+ + Phosphate  (cytosol)
   Genes: WP_044123689.1

6. L-glutamate 5-semialdehyde dehydratase (spontaneous)
   L-Glutamate 5-semialdehyde → 1-Pyrroline-5-carboxylate + H+ + H2O  (cytosol)
   Genes: none (spontaneous)

7. Pyrroline-5-carboxylate reductase, EC 1.5.1.2
   1-Pyrroline-5-carboxylate + 2 H+ + NADPH → NADP+ + L-Proline  (cytosol)
   Genes: WP_007175413.1

8. Aminopeptidase (pro-gly)
   H2O + L-Prolinylglycine → Glycine + L-Proline  (cytosol)
   Genes: G_WP_007174000_1 or WP_044123395.1

9. Arginine decarboxylase, EC 4.1.1.19
   L-Arginine + H+ → Agmatine + CO2  (periplasm)
   Genes: WP_007174736.1

10. Carbamoyl-phosphate synthase (glutamine-hydrolysing), EC 6.3.5.5
   2 ATP + L-Glutamine + H2O + Bicarbonate → 2 ADP + Carbamoyl phosphate + L-Glutamate + 2 H+ + Phosphate  (cytosol)
   Genes: G_WP_007172975_1 or WP_007172976.1 or (G_WP_007172975_1 and WP_007172976.1)

11. Ornithine carbamoyltransferase, EC 2.1.3.3
   Carbamoyl phosphate + Ornithine ⇌ L-Citrulline + H+ + Phosphate  (cytosol)
   Genes: WP_044123688.1

12. Argininosuccinate synthase, EC 6.3.4.5
   L-Aspartate + ATP + L-Citrulline → AMP + N(omega)-(L-Arginino)succinate + H+ + Diphosphate  (cytosol)
   Genes: WP_156777940.1

13. Argininosuccinate lyase, EC 4.3.2.1
   N(omega)-(L-Arginino)succinate ⇌ L-Arginine + Fumarate  (cytosol)
   Genes: WP_007174793.1

14. Arginine decarboxylase, EC 4.1.1.19
   L-Arginine + H+ → Agmatine + CO2  (cytosol)
   Genes: G_WP_007172963_1 or WP_007174736.1

15. 5-methylthioribose kinase, EC 2.7.1.100
   5-Methylthio-D-ribose + ATP → ADP + H+ + 5-Methylthio-5-deoxy-D-ribose 1-phosphate  (cytosol)

16. 5-methylthioribose-1-phosphate isomerase, EC 5.3.1.23
   5-Methylthio-5-deoxy-D-ribose 1-phosphate ⇌ 5-Methylthio-5-deoxy-D-ribulose 1-phosphate  (cytosol)

17. 5-Methylthio-5-deoxy-D-ribulose 1-phosphate dehydratase, EC 4.2.1.109
   5-Methylthio-5-deoxy-D-ribulose 1-phosphate → H2O + 2,3-diketo-5-methylthio-1-phosphopentane  (cytosol)

18. 2 3 diketo 5 methylthio 1 phosphopentane degradation reaction
   3 H2O + 2,3-diketo-5-methylthio-1-phosphopentane → Formate + 6 H+ + Phosphate + 2-keto-4-methylthiobutyrate  (cytosol)

19. Ornithine transaminase, EC 2.6.1.13
   2-Oxoglutarate + Ornithine → L-Glutamate + L-Glutamate 5-semialdehyde  (cytosol)
   Genes: WP_007175414.1

Genes: WP_007174737.1, WP_007175414.1, WP_007175415.1, G_WP_007174000_1, WP_044123395.1, G_WP_007172963_1, WP_007174736.1, WP_007174793.1, WP_156777940.1, G_WP_007172975_1, WP_007172976.1, WP_044123689.1, WP_007175410.1, WP_044123688.1, WP_007175413.1